One subsystem of AGORA 1.03 Cellulosilyticum lentocellum DSM 5427, a genome-scale metabolic model of Cellulosilyticum lentocellum DSM 5427: 5 reactions and 12 genes.

reaction | equation | compartment | EC | gene rule | PMID
Sulfate adenyltransferase | ATP + GTP + H2O + sulfate -> 5-adenylyl sulfate(2-) + GDP + phosphate + Diphosphate | cytosol | 2.7.7.4 | g.2732.peg.2745 and g.2732.peg.2502 | -
AMP,sulfite:(FAD) oxidoreductase | AMP + FAD + 2 H+ + Sulfite <-> 5-adenylyl sulfate(2-) + FADH2 | cytosol | - | g.2732.peg.2857 and unknown gene | -
Thioredoxin reductase (EC 1.8.1.9) | H+ + NADPH + Oxidized thioredoxin <-> NADP+ + Reduced thioredoxin | cytosol | - | g.2732.peg.2908 or g.2732.peg.250 or g.2732.peg.2780 | -
Thiosulfate thiol sulfurtransferase | 2 Reduced glutathione + thiosulfate(2-) <-> Oxidized glutathione + Hydrogen sulfide + Sulfite | cytosol | - | g.2732.peg.564 or g.2732.peg.2892 or g.2732.peg.1040 or g.2732.peg.1090 | -
Sulfite reductase (ferredoxin) | 3 Oxidized ferredoxin + 3 H2O + Hydrogen sulfide <-> 3 Reduced ferredoxin + 2 H+ + Sulfite | cytosol | - | g.2732.peg.2619 or g.2732.peg.3610 | -

Genes: g.2732.peg.2857, g.2732.peg.2619, g.2732.peg.3610, g.2732.peg.2745, g.2732.peg.2502, g.2732.peg.2908, g.2732.peg.250, g.2732.peg.2780, g.2732.peg.564, g.2732.peg.2892, g.2732.peg.1040, g.2732.peg.1090

Subsystem: Sulfur metabolism